Pathway: Glycolysis / Gluconeogenesis - Chryseobacterium sp. 6424
KEGG pathway chrz00010
Organism: Chryseobacterium sp. 6424 (Prokaryotes > Bacteria > Bacteroidota > Chryseobacterium)
Genes are placed on KEGG's reference pathway by orthology. The organism may not use every step.
Class: Metabolism > Carbohydrate metabolism

[Glycolysis (Embden-Meyerhof pathway), glucose => pyruvate (module M00001, complete in this genome)]
1) alpha-D-Glucose => alpha-D-Glucose 6-phosphate. ATP + alpha-D-Glucose <=> ADP + alpha-D-Glucose 6-phosphate (R01786, EC 2.7.1.2). Catalysed by glucokinase: CO230_04915; glucokinase: CO230_11510.
2) alpha-D-Glucose 6-phosphate <=> D-Fructose 6-phosphate (R13199, EC 5.3.1.9). Catalysed by glucose-6-phosphate isomerase: CO230_00590.
3) D-Fructose 6-phosphate => D-Fructose 1,6-bisphosphate. ATP + D-Fructose 6-phosphate <=> ADP + D-Fructose 1,6-bisphosphate (R00756, EC 2.7.1.11). Catalysed by 6-phosphofructokinase 1: pfkA (CO230_08065).
4) D-Fructose 1,6-bisphosphate <=> Glycerone phosphate + D-Glyceraldehyde 3-phosphate (R01068, EC 4.1.2.13). Catalysed by fructose-bisphosphate aldolase, class II: CO230_11595.
5) Glycerone phosphate <=> D-Glyceraldehyde 3-phosphate. D-Glyceraldehyde 3-phosphate <=> Glycerone phosphate (R01015, EC 5.3.1.1). Catalysed by triosephosphate isomerase (TIM): CO230_04970.
6) D-Glyceraldehyde 3-phosphate <=> 3-Phospho-D-glyceroyl phosphate. D-Glyceraldehyde 3-phosphate + Orthophosphate + NAD+ <=> 3-Phospho-D-glyceroyl phosphate + NADH + H+ (R01061, EC 1.2.1.12). Catalysed by glyceraldehyde 3-phosphate dehydrogenase (phosphorylating): gap (CO230_08070).
7) 3-Phospho-D-glyceroyl phosphate <=> 3-Phospho-D-glycerate. ATP + 3-Phospho-D-glycerate <=> ADP + 3-Phospho-D-glyceroyl phosphate (R01512, EC 2.7.2.3). Catalysed by phosphoglycerate kinase: pgk (CO230_11890).
8) 3-Phospho-D-glycerate <=> 2-Phospho-D-glycerate. 2-Phospho-D-glycerate <=> 3-Phospho-D-glycerate (R01518, EC 5.4.2.12). Catalysed by 2,3-bisphosphoglycerate-independent phosphoglycerate mutase: CO230_06175.
9) 2-Phospho-D-glycerate <=> Phosphoenolpyruvate. 2-Phospho-D-glycerate <=> Phosphoenolpyruvate + H2O (R00658, EC 4.2.1.11). Catalysed by enolase 1/2/3: CO230_02055.
10) Phosphoenolpyruvate => Pyruvate. ATP + Pyruvate <=> ADP + Phosphoenolpyruvate (R00200, EC 2.7.1.40). Catalysed by pyruvate kinase: pyk (CO230_10590).

[Gluconeogenesis, oxaloacetate => fructose-6P (module M00003, complete in this genome)]
1) Oxaloacetate => Phosphoenolpyruvate. ATP + Oxaloacetate <=> ADP + Phosphoenolpyruvate + CO2 (R00341, EC 4.1.1.49). Catalysed by phosphoenolpyruvate carboxykinase (ATP): pckA (CO230_10720).
2) Phosphoenolpyruvate <=> 2-Phospho-D-glycerate. Reaction R00658 (CO230_02055), as in step 9 of module M00001.
3) 2-Phospho-D-glycerate <=> 3-Phospho-D-glycerate. Reaction R01518 (CO230_06175), as in step 8 of module M00001.
4) 3-Phospho-D-glycerate <=> 3-Phospho-D-glyceroyl phosphate. Reaction R01512 (pgk), as in step 7 of module M00001.
5) 3-Phospho-D-glyceroyl phosphate <=> D-Glyceraldehyde 3-phosphate. Reaction R01061 (gap), as in step 6 of module M00001.
6) D-Glyceraldehyde 3-phosphate <=> Glycerone phosphate. Reaction R01015 (CO230_04970), as in step 5 of module M00001.
7) Glycerone phosphate + D-Glyceraldehyde 3-phosphate <=> D-Fructose 1,6-bisphosphate. Reaction R01068 (CO230_11595), as in step 4 of module M00001.
8) D-Fructose 1,6-bisphosphate => D-Fructose 6-phosphate. D-Fructose 1,6-bisphosphate + H2O <=> D-Fructose 6-phosphate + Orthophosphate (R00762, EC 3.1.3.11). Catalysed by fructose-1,6-bisphosphatase I: CO230_02465.

[Pyruvate oxidation, pyruvate => acetyl-CoA (module M00307, complete in this genome)]
1) Pyruvate + Thiamin diphosphate => 2-(alpha-Hydroxyethyl)thiamine diphosphate. Pyruvate + Thiamin diphosphate <=> 2-(alpha-Hydroxyethyl)thiamine diphosphate + CO2 (R00014, EC 1.2.4.1). Catalysed by pyruvate dehydrogenase E1 component subunit alpha: pdhA (CO230_05240); pyruvate dehydrogenase E1 component subunit beta: CO230_07990.
2) 2-(alpha-Hydroxyethyl)thiamine diphosphate + Enzyme N6-(lipoyl)lysine <=> [Dihydrolipoyllysine-residue acetyltransferase] S-acetyldihydrolipoyllysine + Thiamin diphosphate (R03270, EC 1.2.4.1). Catalysed by pyruvate dehydrogenase E1 component subunit alpha: pdhA; pyruvate dehydrogenase E1 component subunit beta: CO230_07990.
3) [Dihydrolipoyllysine-residue acetyltransferase] S-acetyldihydrolipoyllysine <=> Acetyl-CoA + Enzyme N6-(dihydrolipoyl)lysine. Acetyl-CoA + Enzyme N6-(dihydrolipoyl)lysine <=> CoA + [Dihydrolipoyllysine-residue acetyltransferase] S-acetyldihydrolipoyllysine (R02569, EC 2.3.1.12). Catalysed by pyruvate dehydrogenase E2 component (dihydrolipoyllysine-residue acetyltransferase): CO230_05245.
  Alternative to steps 1-3: Pyruvate => Acetyl-CoA. Pyruvate + CoA + NAD+ <=> Acetyl-CoA + CO2 + NADH + H+ (R00209, EC 1.2.1.104). Catalysed by pyruvate dehydrogenase E1 component subunit alpha: pdhA; pyruvate dehydrogenase E1 component subunit beta: CO230_07990; dihydrolipoyl dehydrogenase: lpdA (CO230_04405), lpdA (CO230_06695); pyruvate dehydrogenase E2 component (dihydrolipoyllysine-residue acetyltransferase): CO230_05245.
4) Enzyme N6-(dihydrolipoyl)lysine <=> Enzyme N6-(lipoyl)lysine. Enzyme N6-(dihydrolipoyl)lysine + NAD+ <=> Enzyme N6-(lipoyl)lysine + NADH + H+ (R07618, EC 1.8.1.4). Catalysed by dihydrolipoyl dehydrogenase: lpdA.

[Further reactions]
  beta-D-Glucose => beta-D-Glucose 6-phosphate. ATP + beta-D-Glucose <=> ADP + beta-D-Glucose 6-phosphate (R01600, EC 2.7.1.2). Catalysed by glucokinase: CO230_04915; glucokinase: CO230_11510.
  alpha-D-Glucose 6-phosphate <=> beta-D-Glucose 6-phosphate (R02739, EC 5.3.1.9). Catalysed by glucose-6-phosphate isomerase: CO230_00590.
  alpha-D-Glucose 6-phosphate <=> beta-D-Fructose 6-phosphate (R02740, EC 5.3.1.9). Catalysed by glucose-6-phosphate isomerase: CO230_00590.
  Acetaldehyde <=> Acetate. Acetaldehyde + NAD+ + H2O <=> Acetate + NADH + H+ (R00710, EC 1.2.1.3). Catalysed by aldehyde dehydrogenase (NAD+): CO230_07190.
  Ethanol <=> Acetaldehyde. Ethanol + NADP+ <=> Acetaldehyde + NADPH + H+ (R00746, EC 1.1.1.2). Catalysed by alcohol dehydrogenase (NADP+): CO230_09825.
  D-Glucose 1-phosphate <=> alpha-D-Glucose 6-phosphate (R00959, EC 5.4.2.2). Catalysed by phosphoglucomutase: CO230_05105.

[Modules complete in this genome]
  Glycolysis, core module involving three-carbon compounds (M00002)
  Gluconeogenesis, oxaloacetate => fructose-6P (M00003)
  Glycolysis (Embden-Meyerhof pathway), glucose => pyruvate (M00001)
  Pyruvate oxidation, pyruvate => acetyl-CoA (M00307)
